SRR9219833.asm1 (Gibbons-Lab/2021_microbiome_course_data): Starch and sucrose metabolism
Organism: an organism or community that the file does not name
13 reactions and 10 genes.
The model file names no subsystems; reactions are grouped by the subsystem or pathway that their identifiers have in BiGG, VMH, KEGG or MetaCyc, so a group may be only a fragment of its pathway.

1. Beta-glucosidase, EC 3.2.1.21, 3.2.1.74
   Cellobiose + H2O <=> 2 D-Glucose  (cytosol)
   Genes: k141_37_34 or k141_37_38

2. Maltose 6  phosphate glucosidase, EC 3.2.1.122
   H2O + Maltose 6'-phosphate <=> D-Glucose 6-phosphate + D-Glucose  (cytosol)

3. FFSD_2
   H2O + Sucrose 6-phosphate => Beta-D-fructose + D-Glucose 6-phosphate  (cytosol)
   Genes: k141_30_190

4. Glycogen synthase  ADPGlc   4 units
   4 ADPglucose => 4 ADP + Glycogen 4 units linear glucan + 4 H+  (cytosol)

5. 1 4 alpha glucan branching enzyme  glyg4n   bglyg4n
   Glycogen 4 units linear glucan => Branching glycogen 4 units  (cytosol)
   Genes: k141_16_228

6. Glycogen debranching enzyme  bglyg4n   glyg4n
   Branching glycogen 4 units => Glycogen 4 units linear glucan  (cytosol)
   Genes: k141_16_246

7. Isoamylase
   Branching glycogen 4 units + H2O => Maltotetraose  (cytosol)
   Genes: k141_16_246

8. RXN-12960
   ATP + Maltose <=> ADP + H+ + Alpha-maltose 1-phosphate  (cytosol)
   Genes: k141_27_7

9. Maltosyltransferase  4 units specific
   2 Alpha-maltose 1-phosphate => Glycogen 4 units linear glucan + 2 Phosphate  (cytosol)
   Genes: k141_43_67

10. Alpha glucosidase, EC 3.2.1.20
   H2O + Maltose => 2 D-Glucose  (cytosol)
   Genes: k141_26_5 or k141_27_7

11. Maltose phosphorylase, EC 2.4.1.8
   Maltose + Phosphate => Beta D Glucose 1 phosphate + D-Glucose  (cytosol)

12. PGMT_2
   Beta D Glucose 1 phosphate => D-Glucose 6-phosphate  (cytosol)
   Genes: k141_16_499

13. MNXR86162
   Maltose + Phosphate => H2O + Maltose 6'-phosphate  (cytosol)
   Genes: k141_39_65